adenosine nucleotides degradation I in an organism or community that the file does not name
Subsystem of Mada85 (Talon-Jost/SynCom), a genome-scale metabolic model of an organism or community that the file does not name. It holds 15 reactions and 4 genes.

reaction | equation | compartment | EC | gene rule | PMID
rxn00130_c0: AMP aminohydrolase | H2O + H+ + AMP -> NH3 + IMP | cytosol | 3.5.4.17, 3.5.4.6 | gnl_DSMZ_unitig_0_quiver_consensus_537603_536641 | -
rxn00834_c0: IMP:NAD+ oxidoreductase | H2O + NAD + IMP <-> H+ + NADH + XMP | cytosol | 1.1.1.205, 1.2.1.14 | gnl_DSMZ_unitig_0_quiver_consensus_2533336_2531858 or gnl_DSMZ_unitig_0_quiver_consensus_266025_264610 | -
rxn00927_c0: Adenosine ribohydrolase | H2O + Adenosine -> Adenine + D-Ribose | cytosol | 3.2.2.1 | gnl_DSMZ_unitig_0_quiver_consensus_3122201_3122692 | -
rxn01545_c0: Xanthosine ribohydrolase | H2O + Xanthosine <-> D-Ribose + XAN | cytosol | 3.2.2.1 | gnl_DSMZ_unitig_0_quiver_consensus_3122201_3122692 | -
rxn01683_c0: N-D-ribosylpurine ribohydrolase | H2O + Nebularine <-> D-Ribose + Purine | cytosol | 3.2.2.1 | gnl_DSMZ_unitig_0_quiver_consensus_3122201_3122692 | -
rxn15319_c0: N-D-ribosylpurine ribohydrolase | H2O + Nebularine <-> Purine + beta-D-Ribofuranose | cytosol | 3.2.2.1 | gnl_DSMZ_unitig_0_quiver_consensus_3122201_3122692 | -
rxn15162_c0: Adenosine ribohydrolase | H2O + Adenosine <-> Adenine + beta-D-Ribofuranose | cytosol | 3.2.2.1 | gnl_DSMZ_unitig_0_quiver_consensus_3122201_3122692 | -
rxn15229_c0: Guanosine ribohydrolase | H2O + Guanosine <-> Guanine + beta-D-Ribofuranose | cytosol | 3.2.2.1 | gnl_DSMZ_unitig_0_quiver_consensus_3122201_3122692 | -
rxn15248_c0: Inosine ribohydrolase | H2O + Inosine <-> HYXN + beta-D-Ribofuranose | cytosol | 3.2.2.1 | gnl_DSMZ_unitig_0_quiver_consensus_3122201_3122692 | -
rxn15307_c0: Xanthosine ribohydrolase | H2O + Xanthosine <-> XAN + beta-D-Ribofuranose | cytosol | 3.2.2.1 | gnl_DSMZ_unitig_0_quiver_consensus_3122201_3122692 | -
rxn00942_c0: N-Ribosylnicotinamide ribohydrolase | H2O + N-Ribosylnicotinamide -> H+ + D-Ribose + Nicotinamide | cytosol | 3.2.2.1 | gnl_DSMZ_unitig_0_quiver_consensus_3122201_3122692 | -
rxn01226_c0: Guanosine ribohydrolase | H2O + Guanosine -> D-Ribose + Guanine | cytosol | 3.2.2.1 | gnl_DSMZ_unitig_0_quiver_consensus_3122201_3122692 | -
rxn01299_c0: Inosine ribohydrolase | H2O + Inosine -> D-Ribose + HYXN | cytosol | 3.2.2.1 | gnl_DSMZ_unitig_0_quiver_consensus_3122201_3122692 | -
rxn11768_c0: 6-thioinosine 5'-monophosphate:NAD+ oxidoreductase | H2O + NAD + 6-Thioinosine 5'-monophosphate <-> H+ + NADH + 6-Thioxanthine 5'-monophosphate | cytosol | 1.1.1.205, 1.2.1.14 | gnl_DSMZ_unitig_0_quiver_consensus_2533336_2531858 or gnl_DSMZ_unitig_0_quiver_consensus_266025_264610 | -
rxn15165_c0: N-ribosylnicotinamide ribohydrolase | H2O + N-Ribosylnicotinamide -> H+ + Nicotinamide + beta-D-Ribofuranose | cytosol | 3.2.2.1 | gnl_DSMZ_unitig_0_quiver_consensus_3122201_3122692 | -